De Novo Triacylglycerol Biosynthesis TG(10:0/a-13:0/i-22:0) (SMP0031949, PW032848)

Organism: Homo sapiens
Category: Metabolite Pathway / Metabolic

Reactions:
1. NADH + Dihydroxyacetone phosphate + Hydrogen Ion => NAD + Glycerol 3-phosphate; catalysed by Glycerol-3-phosphate dehydrogenase [NAD(+)], cytoplasmic (GPD1)
2. Decanoyl-CoA + Glycerol 3-phosphate => Coenzyme A + LPA(10:0/0:0); catalysed by Glycerol-3-phosphate acyltransferase 1, mitochondrial (GPAM)
3. Anteisotridecanoyl-CoA + LPA(10:0/0:0) => Coenzyme A + PA(10:0/a-13:0); catalysed by 1-acyl-sn-glycerol-3-phosphate acyltransferase alpha (AGPAT1)
4. PA(10:0/a-13:0) + Water => DG(10:0/a-13:0/0:0) + Phosphate; catalysed by Phosphatidate phosphatase LPIN1 (LPIN1)
5. DG(10:0/a-13:0/0:0) + Isodocosanoyl-CoA => Coenzyme A + TG(10:0/a-13:0/i-22:0); catalysed by Diacylglycerol O-acyltransferase 1 (DGAT1)

Linked pathways:
Glycolysis via Dihydroxyacetone phosphate

Proteins:
Glycerol-3-phosphate acyltransferase 1, mitochondrial (GPAM, Q9HCL2); Glycerol-3-phosphate dehydrogenase [NAD(+)], cytoplasmic (GPD1, P21695); 1-acyl-sn-glycerol-3-phosphate acyltransferase alpha (AGPAT1, Q99943); Diacylglycerol O-acyltransferase 1 (DGAT1, O75907); Phosphatidate phosphatase LPIN1 (LPIN1, Q14693)

Metabolites:
Anteisotridecanoyl-CoA; Coenzyme A; DG(10:0/a-13:0/0:0); Decanoyl-CoA; Dihydroxyacetone phosphate; Glycerol 3-phosphate; Hydrogen Ion; Isodocosanoyl-CoA; LPA(10:0/0:0); NAD; NADH; PA(10:0/a-13:0); Phosphate; TG(10:0/a-13:0/i-22:0); Water

Summary:
A triglyceride (TG, triacylglycerol, TAG, or triacylglyceride) is an ester derived from glycerol and three fatty acids. Triglycerides are the main constituents of body fat in humans and other animals, as well as vegetable fat. They are also present in the blood to enable the bidirectional transference of adipose fat and blood glucose from the liver, and are a major component of human skin oils. (Wikipedia) De novo biosynthesis of triglycerides is also known as the phosphatidic acid pathway, and it is mainly associated with the liver and adipose tissue. All membrane-localized enzymes are coloured dark green in the image. First, dihydroxyacetone phosphate (or glycerone phosphate) from glycolysis is used by the cytosolic enzyme glycerol-3-phosphate dehydrogenase [NAD(+)] to synthesize sn-glycerol 3-phosphate. Second, the mitochondrial outer membrane enzyme glycerol-3-phosphate acyltransferase esterifies an acyl-group to the sn-1 position of sn-glycerol 3-phosphate to form 1-acyl-sn-glycerol 3-phosphate (lysophosphatidic acid or LPA). The next three steps are localized to the endoplasmic reticulum membrane. The enzyme 1-acyl-sn-glycerol-3-phosphate acyltransferase converts LPA into phosphatidic acid (1,2-diacyl-sn-glycerol 3-phosphate) by esterifying an acyl-group to the sn-2 position of the glycerol backbone. Next, magnesium-dependent phosphatidate phosphatase catalyzes the conversion of phosphatidic acid into diacylglycerol. Last, the enzyme diacylglycerol O-acyltransferase synthesizes triacylglycerol from diacylglycerol and a fatty acyl-CoA.

References:
PMID 18238778, PMID 21873652, PMID 16214399, PMID 8944226, PMID 24549054, PMID 7772607, PMID 14702039, PMID 17974005